1380767.3 (emmamglass/PATHGENN): Exchange and demand reactions
Organism: Campylobacter jejuni subsp. jejuni 00-2426
52 reactions.

Boundary reactions, extracellular, both ways: L-Asparagine; L-Cysteine; Guanosine; Pyridoxol; N2; L-Leucine; Phosphate; Mg; PAN; Folate; L-Tyrosine; Fe2+; Citrulline; L-Phenylalanine; Adenosine; Oxaloacetate; Deoxyadenosine; L-Tryptophan; Na+; Ca2+; Nicotinamide; Thiamin; Tetrathionate; Deoxyuridine; L-Histidine; Mn2+; Co2+; K+; D-Fructose; L-Proline; BIOT; L-Methionine; Cl-; Riboflavin; L-Valine; L-Alanine; Citrate; H+; Sulfite; methymenaquinol 7; H2O; L-Arginine; L-Aspartate; L-Glutamine; L-Glutamate; Glycine; L-Isoleucine; L-Lysine; L-Serine; L-Threonine; D-Glucose.

Boundary reactions, cytosol, leaves the system: Biomass.